Lactobacillus reuteri strain 121 (Tjmoutinho/Lactobacillus), a genome-scale metabolic model of Limosilactobacillus reuteri: subsystems with one or two reactions
The model file names no subsystems; reactions are grouped by the subsystem or pathway that their identifiers have in BiGG, VMH, KEGG or MetaCyc, so a group may be only a fragment of its pathway.

Sphingolipid metabolism
- H2O + LacCer <=> Galactose + Glucocerebroside in the cytosol. beta-D-Galactosyl-1,4-beta-D-glucosylceramide galactohydrolase (EC 3.2.1.23), encoded by 1598_._276_._peg_._436.
- H2O + LacCer <=> beta D-Galactose + Glucocerebroside in the cytosol. beta-D-Galactosyl-1,4-beta-D-glucosylceramide galactohydrolase (EC 3.2.1.23), encoded by 1598_._276_._peg_._436.

S-adenosyl-L-methionine cycle I
- S-Ribosylhomocysteine => Homocysteine + 4-5-dihydroxy-2-3-pentanedione in the cytosol. S-ribosylhomocysteine lyase (EC 4.4.1.21), encoded by 1598_._276_._peg_._1978.

Citrate cycle (TCA cycle)
- ATP + CoA + Citrate <=> ADP + Phosphate + Acetyl-CoA + Oxaloacetate in the cytosol. acetyl-CoA:oxaloacetate C-acetyltransferase [(pro-S)-carboxymethyl-forming, ADP-phosphorylating] (EC 2.3.3.8), encoded by 1598_._276_._peg_._135 or 1598_._276_._peg_._53 or 1598_._276_._peg_._585.
- L-Malate <=> H2O + Fumarate in the cytosol. (S)-malate hydro-lyase (fumarate-forming) (EC 4.2.1.2), encoded by 1598_._276_._peg_._2051.

Ethylbenzene degradation
- H2O + 2-Hydroxy-6-oxo-octa-2,4-dienoate <=> H+ + Propionate + Oxopent-4-enoate in the cytosol. 2-Hydroxy-6-oxo-octa-2,4-dienoate acylhydrolase (EC 3.7.1.-), encoded by 1598_._276_._peg_._1869.

(aminomethyl)phosphonate degradation
- H2O + PPi => 2 Phosphate + H+ in the cytosol. diphosphate phosphohydrolase (EC 3.6.1.1), encoded by 1598_._276_._peg_._743.

Vitamin B6 metabolism
- H2O + NAD + D-Erythrose4-phosphate => NADH + 2 H+ + 4-Phosphoerythronate in the cytosol. D-erythrose 4-phosphate:NAD+ oxidoreductase (EC 1.2.1.72), encoded by 1598_._276_._peg_._1200.
- L-Glutamine + Glyceraldehyde3-phosphate + D-Ribulose5-phosphate => 3 H2O + Phosphate + Pyridoxal phosphate + L-Glutamate + H+ in the cytosol. Pyridoxal 5-phosphate synthase, no gene assigned.

Phenylalanine, tyrosine and tryptophan biosynthesis
- Indoleglycerol phosphate <=> Glyceraldehyde3-phosphate + indol in the cytosol. (1S,2R)-1-C-(indol-3-yl)glycerol 3-phosphate D-glyceraldehyde-3-phosphate-lyase (EC 4.1.2.8, 4.2.1.20), encoded by 1598_._276_._peg_._1883.
- L-Serine + indol => H2O + L-Tryptophan in the cytosol. L-serine hydro-lyase (adding indole; L-tryptophan-forming) (EC 4.2.1.122, 4.2.1.20), encoded by 1598_._276_._peg_._1883.

Phosphonate and phosphinate metabolism
- CTP + Ciliatine <=> PPi + H+ + CMPciliatine in the cytosol. CTP:ethanolamine-phosphate cytidylyltransferase (EC 2.7.7.14), encoded by 1598_._276_._peg_._323.

Ascorbate and aldarate metabolism
- D-Mucic acid => H2O + 5-Dehydro-4-deoxy-D-glucarate in the cytosol. galactarate hydro-lyase (5-dehydro-4-deoxy-D-glucarate-forming) (EC 4.2.1.42), encoded by 1598_._276_._peg_._2248.
- Phosphate + H+ + GDP-L-galactose <=> GDP + L-Galactose 1-phosphate in the cytosol. rxn07493 (EC 2.7.7.-, 2.7.7.69), encoded by 1598_._276_._peg_._787.

Taurine and hypotaurine metabolism
- ATP + Acetate <=> ADP + Acetylphosphate in the cytosol. ATP:acetate phosphotransferase (EC 2.7.2.1, 2.7.2.15), encoded by 1598_._276_._peg_._1852 or 1598_._276_._peg_._995.
- Phosphate + Acetyl-CoA <=> CoA + Acetylphosphate in the cytosol. acetyl-CoA:phosphate acetyltransferase (EC 2.3.1.8), encoded by 1598_._276_._peg_._1188.

pyruvate fermentation to opines
- H2O + NAD + beta-Alanopine <=> NADH + Pyruvate + H+ + beta-Alanine in the cytosol. N-(D-1-carboxyethyl)-beta-alanine:NAD+ oxidoreductase (beta-alanine-forming) (EC 1.5.1.26), encoded by 1598_._276_._peg_._784.

L-proline biosynthesis II (from arginine)
- H2O + 2 H+ + Citrulline <=> CO2 + NH3 + Ornithine in the cytosol. L-Citrulline N5-carbamoyldihydrolase (EC 3.5.1.20), encoded by 1598_._276_._peg_._825.

Steroid biosynthesis
- S-Adenosyl-L-methionine + Cycloartenol <=> S-Adenosyl-homocysteine + H+ + 24-Methylenecycloartanol in the cytosol. rxn07312 (EC 2.1.1.41), encoded by 1598_._276_._peg_._785.
- S-Adenosyl-L-methionine + Zymosterol <=> S-Adenosyl-homocysteine + H+ + Fecosterol in the cytosol. S-Adenosyl-L-methionine:zymosterol C-methyltransferase (EC 2.1.1.41), encoded by 1598_._276_._peg_._785.

fructan biosynthesis
- 2 Sucrose <=> D-Glucose + 1F-beta-D-Fructosylsucrose in the cytosol. sucrose:sucrose 1'-beta-D-fructosyltransferase (EC 2.4.1.99), encoded by 1598_._276_._peg_._1314 or 1598_._276_._peg_._2181.

glycerol degradation I
- Glycerol [cytosol] <=> Glycerol [extracellular]. glycerol transport in/out via diffusion reversible, encoded by 1598_._276_._peg_._1833.

citrate lyase activation
- ATP + Dephospho-CoA <=> Adenine + 2'-(5''-triphosphoribosyl)-3'-dephospho-CoA in the cytosol. ATP:3'-dephospho-CoA 5-triphosphoribosyltransferase (EC 2.4.2.52, 2.7.8.25), encoded by 1598_._276_._peg_._1105.

Clavulanic acid biosynthesis
- L-Arginine + Glyceraldehyde3-phosphate <=> Phosphate + H+ + L-N2-(2-Carboxyethyl)arginine in the cytosol. rxn03762 (EC 2.5.1.66), encoded by 1598_._276_._peg_._1091 or 1598_._276_._peg_._1373.

Carbon fixation in photosynthetic organisms
- Sedoheptulose 1,7-bisphosphate <=> Glycerone-phosphate + D-Erythrose4-phosphate in the cytosol. Sedoheptulose 1,7-bisphosphate D-glyceraldehyde-3-phosphate-lyase (EC 4.1.2.-, 4.1.2.13), encoded by 1598_._276_._peg_._1365.
- Phosphate + D-fructose-6-phosphate => H2O + Acetylphosphate + D-Erythrose4-phosphate in the cytosol. D-fructose-6-phosphate D-erythrose-4-phosphate-lyase (adding phosphate; acetyl-phosphate-forming) (EC 4.1.2.22), encoded by 1598_._276_._peg_._1904.

Aminobenzoate degradation
- H2O + Benzamide => NH3 + Benzoate in the cytosol. Acylamide aminohydrolase (EC 3.5.1.4), encoded by 1598_._276_._peg_._1247.
- H2O + Dihydrophloroglucinol <=> H+ + 3-Hydroxy-5-oxohexanoate in the cytosol. rxn07622 (EC 3.7.1.-), encoded by 1598_._276_._peg_._1869.

acetyl-CoA fermentation to butanoate II
- NADP + 3-Hydroxybutanoyl-CoA <=> NADPH + 2 H+ + Acetoacetyl-CoA in the cytosol. (S)-3-Hydroxybutanoyl-CoA:NADP+ oxidoreductase (EC 1.1.1.157, 1.1.1.36), encoded by 1598_._276_._peg_._1522.

Synthesis and degradation of ketone bodies
- H2O + Acetyl-CoA + Acetoacetyl-CoA => CoA + H+ + HMG-CoA in the cytosol. acetyl-CoA:acetoacetyl-CoA C-acetyltransferase (thioester-hydrolysing, carboxymethyl-forming) (EC 2.3.3.10, 4.1.3.5), encoded by 1598_._276_._peg_._883.

1,3-propanediol biosynthesis (engineered)
- D-Glucose [extracellular] + H+ [extracellular] <=> D-Glucose [cytosol] + H+ [cytosol]. D-glucose transport in via proton symport, encoded by 1598_._276_._peg_._1179.

Ether lipid metabolism
- CMP + 2 H+ + Plasmenylethanolamine <=> CDPethanolamine + 1-Alkenyl-2-acylglycerol in the cytosol. rxn07261 (EC 2.7.8.1), encoded by 1598_._276_._peg_._963.
- CDPethanolamine + 1-Alkyl-2-acylglycerol <=> CMP + 2 H+ + 1-Alkyl-2-acylglycerophosphoethanolamine in the cytosol. CDPethanolamine:1-alkyl-2-acylglycerol ethanolaminephosphotransferase (EC 2.7.8.1), encoded by 1598_._276_._peg_._963.

Lipoic acid metabolism
- ATP + Lipoate <=> PPi + Lipoyl-AMP in the cytosol. ATP:lipoate adenylyltransferase (EC 2.7.7.63), encoded by 1598_._276_._peg_._1912.

Tyrosine metabolism
- S-Adenosyl-L-methionine + Tyramine <=> S-Adenosyl-homocysteine + H+ + N-Methyltyramine in the cytosol. S-Adenosyl-L-methionine:tyramine N-methyltransferase (EC 2.1.1.27), encoded by 1598_._276_._peg_._1866.
- NAD + 3,4-Dihydroxyphenylethyleneglycol <=> NADH + H+ + 3,4-Dihydroxymandelaldehyde in the cytosol. 3,4-Dihydroxyphenylethyleneglycol:NAD+ oxidoreductase (EC 1.1.1.1), encoded by 1598_._276_._peg_._1272 or 1598_._276_._peg_._2047 or 1598_._276_._peg_._2086.

succinoglycan biosynthesis
- UDP-galactose + Undecaprenylphosphate <=> UMP + alpha-D-Galactosyl-diphosphoundecaprenol in the cytosol. UDP galactose:undecaprenyl-phosphate galactose phosphotransferase (EC 2.7.8.6), encoded by 1598_._276_._peg_._2226.

DDT degradation
- H2O + 6-Oxo-2-hydroxy-7-(4'-chlorophenyl)-3,8,8-trichloroocta-2E,4E,7E- trienoate <=> H+ + 2-(4'-Chlorophenyl)-3,3-dichloropropenoate + 2-Hydroxy-3-chloropenta-2,4-dienoate in the cytosol. rxn06905 (EC 3.7.1.-), encoded by 1598_._276_._peg_._1869.

superpathway of chorismate metabolism
- H2O + GTP => Formate + H+ + 7,8-Dihydroneopterin 3'-triphosphate in the cytosol. GTP 7,8-8,9-dihydrolase (EC 3.5.4.16), encoded by 1598_._276_._peg_._277.
- 1-4-Dihydroxy-2-naphthoate + Farnesylfarnesylgeraniol => CO2 + PPi + 2-Demethylmenaquinol 8 in the cytosol. 1,4-dihydroxy-2-naphthoate octaprenyltransferase (EC 2.5.1.74), no gene assigned.

Chloroalkane and chloroalkene degradation
- NAD + trans-3-Chloro-2-propene-1-ol <=> NADH + H+ + 3-Chloroallyl aldehyde in the cytosol. trans-3-Chloro-2-propene-1-ol:NAD+ oxidoreductase (EC 1.1.1.1), encoded by 1598_._276_._peg_._1272 or 1598_._276_._peg_._2047 or 1598_._276_._peg_._2086.
- NAD + cis-3-Chloro-2-propene-1-ol <=> NADH + H+ + cis-3-Chloroallyl aldehyde in the cytosol. cis-3-Chloro-2-propene-1-ol:NAD+ oxidoreductase (EC 1.1.1.1), encoded by 1598_._276_._peg_._1272 or 1598_._276_._peg_._2047 or 1598_._276_._peg_._2086.

Flavone and flavonol biosynthesis
- S-Adenosyl-L-methionine + Apigenin <=> S-Adenosyl-homocysteine + H+ + Acacetin in the cytosol. S-Adenosyl-L-methionine:5,7,4'-trihydroxyflavone 4'-O-methyltransferase (EC 2.1.1.75), encoded by 1598_._276_._peg_._1490.

Glyoxylate and dicarboxylate metabolism
- ATP + CoA + Oxalate <=> PPi + AMP + Oxalyl-CoA in the cytosol. Oxalate:CoA ligase (AMP-forming) (EC 6.2.1.8), encoded by 1598_._276_._peg_._1863.
- NAD + Glycine + Tetrahydrofolate <=> NADH + CO2 + NH3 + 5-10-Methylenetetrahydrofolate in the cytosol. glycine synthase (EC 1.4.4.2, 1.8.1.4, 2.1.2.10), encoded by 1598_._276_._peg_._1476.

rubber biosynthesis
- Isopentenyldiphosphate + Farnesyldiphosphate => PPi + H+ + trans,trans,cis-Geranylgeranyl diphosphate in the cytosol. Farnesyl diphosphate:Isopentenyl diphosphate farnesyl cistransferase (EC 2.5.1.-), encoded by 1598_._276_._peg_._871.

beta-Alanine metabolism
- beta-Alanyl-CoA <=> NH3 + Acrylyl-CoA in the cytosol. beta-alanyl-CoA ammonia-lyase (acryloyl-CoA-forming) (EC 4.3.1.6), encoded by 1598_._276_._peg_._823.

Nitrogen metabolism
- H2O + NADP + Nitrite <=> NADPH + H+ + Nitrate in the cytosol. nitrite:NADP+ oxidoreductase (EC 1.7.1.2, 1.7.1.3), encoded by 1598_._276_._peg_._1635.

sophoraflavanone G biosynthesis
- DMAPP + Leachianone G <=> PPi + H+ + Sophoraflavanone G in the cytosol. dimethylallyl-diphosphate:leachianone-G 2''-dimethylallyltransferase (EC 2.5.1.71), encoded by 1598_._276_._peg_._357.

heterolactic fermentation
- NAD + 6-Phospho-D-gluconate <=> NADH + CO2 + D-Ribulose5-phosphate in the cytosol. rxn11040 (EC 1.1.1.343, 1.1.1.44), encoded by 1598_._276_._peg_._1819.

ATP biosynthesis
- ADP [cytosol] + Phosphate [cytosol] + 4 H+ [extracellular] <=> H2O [cytosol] + ATP [cytosol] + 3 H+ [cytosol]. F(1)-ATPase (EC 3.6.3.14, 7.1.2.2), encoded by 1598_._276_._peg_._1094 and 1598_._276_._peg_._1095 and 1598_._276_._peg_._1096 and 1598_._276_._peg_._1097.

adenosylcobalamin biosynthesis II (aerobic)
- S-Adenosyl-L-methionine + UroporphyrinogenIII <=> S-Adenosyl-homocysteine + H+ + Precorrin 1 in the cytosol. S-adenosyl-L-methionine:uroporphyrinogen-III C-methyltransferase (EC 2.1.1.107), encoded by 1598_._276_._peg_._1872.
- S-Adenosyl-L-methionine + Precorrin 1 <=> S-Adenosyl-homocysteine + Precorrin 2 in the cytosol. S-adenosyl-L-methionine:precorrin-1 C-methyltransferase (EC 2.1.1.107), encoded by 1598_._276_._peg_._1872.

D-Alanine metabolism
- L-Alanine <=> D-Alanine in the cytosol. alanine racemase (EC 5.1.1.1), encoded by 1598_._276_._peg_._1348 or 1598_._276_._peg_._1316.
- ATP + 2 D-Alanine => ADP + Phosphate + H+ + Ala-Ala in the cytosol. D-AlanineD-Alanine ligase (ADP-forming) (EC 6.3.2.4), no gene assigned.

Dioxin degradation
- H2O + 2-Hydroxy-6-oxo-(2'-aminophenyl)-hexa-2,4-dienoate <=> H+ + Anthranilate + Oxopent-4-enoate in the cytosol. 2-Hydroxy-6-oxo-(2'-aminophenyl)-hexa-2,4-dienoate benzoylhydrolase (EC 3.7.1.-, 3.7.1.13), encoded by 1598_._276_._peg_._1869.

Lipopolysaccharide biosynthesis
- CTP + KDO => PPi + H+ + CMP-KDO in the cytosol. CTP:3-deoxy-D-manno-octulosonate cytidylyltransferase (EC 2.7.7.38), encoded by 1598_._276_._peg_._870.

superpathway of methylglyoxal degradation
- D-Lactate + Ubiquinone-8 => Pyruvate + Ubiquinol-8 in the cytosol. D-lactate dehydrogenase (EC 1.1.-.-, 1.1.2.4, 1.1.5.-), encoded by 1598_._276_._peg_._1609 or 1598_._276_._peg_._1896 or 1598_._276_._peg_._1956 or 1598_._276_._peg_._876.

aerobic respiration I (cytochrome c)
- NADH + H+ + Ubiquinone-8 => NAD + Ubiquinol-8 in the cytosol. dihydronicotinamide adenine dinucleotide-coenzyme Q reductase (EC 1.6.5.2, 1.6.5.3, 1.6.5.9), encoded by 1598_._276_._peg_._1050.

dibenzothiophene desulfurization
- H2O + 2'-Hydroxybiphenyl-2-sulfinate <=> Sulfite + 2-Biphenylol in the cytosol. 2'-hydroxybiphenyl-2-sulfinate sulfohydrolase (EC 3.13.1.3), encoded by 1598_._276_._peg_._1647.

lactose degradation II
- H2O + 3-Ketolactose <=> beta-D-Glucose + 3-Keto-beta-D-galactose in the cytosol. 3-Ketolactose galactohydrolase (EC 3.2.1.23), encoded by 1598_._276_._peg_._436.

Toluene degradation
- NAD + (Hydroxymethylphenyl)succinyl-CoA <=> NADH + H+ + Benzoylsuccinyl-CoA in the cytosol. (3S)-3-Hydroxyacyl-CoA:NAD+ oxidoreductase (EC 1.1.1.35), encoded by 1598_._276_._peg_._1522.

Carotenoid biosynthesis
- Violaxanthin <=> Neoxanthin in the cytosol. violaxanthin-neoxanthin isomerase (epoxide-opening) (EC 5.3.99.9), encoded by 1598_._276_._peg_._1307 or 1598_._276_._peg_._1473.
- 9'-cis-Neoxanthin <=> 9-cis-Violaxanthin in the cytosol. violaxanthin-neoxanthin isomerase (epoxide-opening) (EC 5.3.99.9), encoded by 1598_._276_._peg_._1307 or 1598_._276_._peg_._1473.

Cyanoamino acid metabolism
- (Z)-Phenylacetaldehyde oxime <=> H2O + Benzyl cyanide in the cytosol. (Z)-phenylacetaldehyde-oxime hydro-lyase (EC 4.99.1.7), encoded by 1598_._276_._peg_._1348.

Metabolism of xenobiotics by cytochrome P450
- NADH + H+ + Chloral hydrate <=> H2O + NAD + Trichloroethanol in the cytosol. Trichloroethanol:NAD+ oxidoreductase (EC 1.1.1.1), encoded by 1598_._276_._peg_._1272 or 1598_._276_._peg_._2047 or 1598_._276_._peg_._2086.

Glycosphingolipid biosynthesis - ganglio series
- CMP-N-acetylneuraminate + GM3 <=> CMP + H+ + GD3 in the cytosol. CMP-N-acetylneuraminate:alpha-N-acetylneuraminyl-2,3-beta-D-galactoside alpha-2,8-N-acetylneuraminyltransferase (EC 2.4.99.8), encoded by 1598_._276_._peg_._382.
- H2O + GM1 <=> Galactose + GM2 in the cytosol. D-Galactosyl-N-acetyl-D-galactosaminyl-(N-acetylneuraminyl)-D- galactosyl-D-glucosylceramide galactohydrolase (EC 3.2.1.23), encoded by 1598_._276_._peg_._436.

L-methionine salvage from L-homocysteine
- Homocysteine + S-Methyl-L-methionine <=> 2 L-Methionine + H+ in the cytosol. S-methylmethionine homocysteine transmethylase (EC 2.1.1.10), encoded by 1598_._276_._peg_._504 or 1598_._276_._peg_._505.

Zeatin biosynthesis
- ATP + DMAPP <=> PPi + H+ + Isopentenyl-ATP in the cytosol. 2-Isopentenyl-diphosphate:ATP delta2-isopentenyltransferase (EC 2.5.1.-, 2.5.1.112), encoded by 1598_._276_._peg_._280.
- ADP + DMAPP <=> PPi + H+ + Isopentenyl-ADP in the cytosol. 2-Isopentenyl-diphosphate:ADP delta2-isopentenyltransferase (EC 2.5.1.-, 2.5.1.112), encoded by 1598_._276_._peg_._280.

L-lysine biosynthesis V
- NADPH + H+ + N2-Acetyl-L-aminoadipyl-delta-phosphate => NADP + Phosphate + N2-Acetyl-L-aminoadipate semialdehyde in the cytosol. rxn04658 (EC 1.2.1.-), encoded by 1598_._276_._peg_._930.

Drug metabolism - other enzymes
- PRPP + 5-FU <=> PPi + 5-Fluorouridine monophosphate in the cytosol. 5-fluorouridine monophosphate:diphosphate phospho-alpha-D-ribosyl-transferase (EC 2.4.2.10), encoded by 1598_._276_._peg_._1478.
- H2O + H+ + 5'-Deoxy-5-fluorocytidine <=> NH3 + Doxifluridine in the cytosol. 5'-deoxy-5-fluorocytidine aminohydrolase (EC 3.5.4.5), encoded by 1598_._276_._peg_._379.

Styrene degradation
- H2O + Acrylamide => NH3 + Acrylate in the cytosol. AMID5 (EC 3.5.1.4), encoded by 1598_._276_._peg_._1247.

C5-Branched dibasic acid metabolism
- CO2 + 2-Oxobutyrate <=> H+ + Methyloxaloacetate in the cytosol. methyloxaloacetate carboxy-lyase (2-oxobutanoate-forming) (EC 4.1.1.3), encoded by 1598_._276_._peg_._666.

sedoheptulose bisphosphate bypass
- ATP + Sedoheptulose7-phosphate <=> ADP + H+ + Sedoheptulose 1,7-bisphosphate in the cytosol. ATP:Sedoheptulose 7-phosphate 1-phosphotransferase (EC 2.7.1.11), encoded by 1598_._276_._peg_._2083 or 1598_._276_._peg_._267.

pentose phosphate pathway (oxidative branch) I
- NADP + D-glucose-6-phosphate <=> NADPH + H+ + 6-phospho-D-glucono-1-5-lactone in the cytosol. D-glucose-6-phosphate:NADP+ 1-oxidoreductase (EC 1.1.1.363, 1.1.1.49), encoded by 1598_._276_._peg_._1820.

2'-deoxymugineic acid phytosiderophore biosynthesis
- 3 S-Adenosyl-L-methionine <=> 4 H+ + 3 5-Methylthioadenosine + Nicotianamine in the cytosol. S-adenosyl-L-methionine:S-adenosyl-L-methionine 3-amino-3-carboxypropyltransferase (EC 2.5.1.43), encoded by 1598_._276_._peg_._125 or 1598_._276_._peg_._1790.

superpathway of pentose and pentitol degradation
- D-Arabinonate <=> H2O + 2-Dehydro-3-deoxy-D-xylonate in the cytosol. D-Arabinonate hydro-lyase (EC 4.2.1.5), encoded by 1598_._276_._peg_._2015.

L-isoleucine degradation I
- NAD + CoA + 3MOP => NADH + CO2 + 2-Methylbutyryl-CoA in the cytosol. (S)-3-methyl-2-oxopentanoate:NAD+ 2-oxidoreductase (CoA-methylbutanoylating) (EC 1.2.1.-, 1.2.1.25), no gene assigned.

poly(ribitol phosphate) wall teichoic acid biosynthesis I (B. subtilis)
- UDP-N-acetyl-D-mannosamine + Undecaprenyl diphospho N-acetyl-glucosamine => UDP + N-Acetyl-beta-D-mannosaminyl-1,4-N-acetyl-D- glucosaminyldiphosphoundecaprenol in the cytosol. UDP-N-acetyl-D-mannosamine:N-acetyl-beta-D-glucosaminyldiphosphoundecaprenol beta-1,4-N-acetylmannosaminyltransferase (EC 2.4.1.187), no gene assigned.

enterobacterial common antigen biosynthesis
- UDP-N-acetylglucosamine + Undecaprenylphosphate => UMP + Undecaprenyl diphospho N-acetyl-glucosamine in the cytosol. UDP-N-acetyl-D-glucosamine:undecaprenyl-phosphate N-acetyl-D-glucosamine phosphotransferase (EC 2.7.8.33), no gene assigned.